Vitamin B6 metabolism in Lactiplantibacillus plantarum WCFS1
Subsystem of model_Lplantarum_diamond_sampler (BioSystemsUM/merlinv4_paper), a genome-scale metabolic model of Lactiplantibacillus plantarum WCFS1. It holds 10 reactions and 4 genes.

reaction | equation | compartment | EC | gene rule | PMID
Pyridoxine + Oxygen <=> Pyridoxal + Hydrogen peroxide | Oxygen + Pyridoxine <-> Pyridoxal + Hydrogen peroxide | inside | 1.4.3.5, 1.1.3.12 | lp_0030 | -
Pyridoxamine + H2O + Oxygen <=> Pyridoxal + Ammonia + Hydrogen peroxide | H2O + Oxygen + Pyridoxamine <-> Ammonia + Pyridoxal + Hydrogen peroxide | inside | 1.4.3.5 | lp_0030 | -
ATP + Pyridoxal <=> ADP + Pyridoxal phosphate | ATP + Pyridoxal <-> ADP + Pyridoxal phosphate | inside | 2.7.1.35 | lp_0863 | -
Pyridoxine phosphate + Oxygen <=> Hydrogen peroxide + Pyridoxal phosphate | Oxygen + Pyridoxine phosphate <-> Pyridoxal phosphate + Hydrogen peroxide | inside | 1.4.3.5 | lp_0030 | -
Pyridoxamine phosphate + H2O + Oxygen <=> Pyridoxal phosphate + Ammonia + Hydrogen peroxide | H2O + Oxygen + Pyridoxamine phosphate <-> Ammonia + Pyridoxal phosphate + Hydrogen peroxide | inside | 1.4.3.5 | lp_0030 | -
Pyridoxine + NADP+ <=> Pyridoxal + NADPH + H+ | NADP+ + Pyridoxine <-> H+ + NADPH + Pyridoxal | inside | 1.1.1.65 | lp_0137 | -
O-Phospho-4-hydroxy-L-threonine + 2-Oxoglutarate <=> 2-Oxo-3-hydroxy-4-phosphobutanoate + L-Glutamate | O-Phospho-4-hydroxy-L-threonine + 2-Oxoglutarate <-> L-Glutamate + 2-Oxo-3-hydroxy-4-phosphobutanoate | inside | 2.6.1.52 | lp_0204 | -
2-Amino-3-oxo-4-phosphonooxybutyrate <=> 3-Amino-2-oxopropyl phosphate + CO2 | 2-Amino-3-oxo-4-phosphonooxybutyrate <-> 3-Amino-2-oxopropyl phosphate + CO2 | inside | 1.1.1.262 | - | -
ATP + Pyridoxamine <=> ADP + Pyridoxamine phosphate | ATP + Pyridoxamine <-> ADP + Pyridoxamine phosphate | inside | 2.7.1.35 | lp_0863 | -
ATP + Pyridoxine <=> ADP + Pyridoxine phosphate | ATP + Pyridoxine <-> ADP + Pyridoxine phosphate | inside | 2.7.1.35 | lp_0863 | -

Genes: lp_0030, lp_0204, lp_0863, lp_0137